L-tryptophan biosynthesis in Blautia obeum ATCC 29174
Subsystem of Generated by homology with MetaCyc database (JunGeng/Microbiota-D3), a genome-scale metabolic model of Blautia obeum ATCC 29174. It holds 6 reactions and 8 genes.

- chorismate + L-glutamine <-> anthranilate + L-glutamate + H+ + pyruvate in the system. anthranilate synthase (EC 4.1.3.27), encoded by trpE [WP_005424251.1] or NQ503_RS02890 [WP_005424252.1] or trpD [WP_005424253.1] or NQ503_RS11075 [WP_005427547.1].
- N-(5-phosphoribosyl)-anthranilate + diphosphate <-> anthranilate + 5-phospho-alpha-D-ribose 1-diphosphate in the system. anthranilate phosphoribosyl transferase;anthranilate phosphoribosyltransferase (EC 2.4.2.18), encoded by NQ503_RS02890 [WP_005424252.1] or trpD [WP_005424253.1] or NQ503_RS11075 [WP_005427547.1].
- N-(5-phosphoribosyl)-anthranilate -> 1-(o-carboxyphenylamino)-1'-deoxyribulose 5'-phosphate in the system. phosphoribosylanthranilate isomerase (EC 5.3.1.24), encoded by trpC [WP_005424256.1] or NQ503_RS02905 [WP_005424258.1].
- 1-(o-carboxyphenylamino)-1'-deoxyribulose 5'-phosphate + H+ -> CO2 + (1S,2R)-1-C-(indol-3-yl)glycerol 3-phosphate + H2O in the system. indole-3-glycerol phosphate synthase (EC 4.1.1.48), encoded by trpC [WP_005424256.1].
- (1S,2R)-1-C-(indol-3-yl)glycerol 3-phosphate <-> D-glyceraldehyde 3-phosphate + indole in the system. Indole-3-glycerol phosphate lyase;;indoleglycerol phosphate aldolase;indole-3-glycerol phosphate lyase (EC 4.1.2.8), encoded by trpA [WP_005424261.1].
- indole + L-serine -> L-tryptophan + H2O in the system. tryptophan synthase;tryptophan synthase beta subunit dimer (EC 4.2.1.122), encoded by trpB [WP_005424259.1].